# Sphingolipid metabolism - Chryseobacterium sp. KCF3-3
KEGG pathway chrk00600
Organism: Chryseobacterium sp. KCF3-3 (Prokaryotes > Bacteria > Bacteroidota > Chryseobacterium)
Projected from a reference pathway through KEGG orthologs, so not all of it need apply to this organism.
Only part of this genome's gene assignments is listed here.
Class: Metabolism > Lipid metabolism

Reactions:
Glucosylceramide => N-Acylsphingosine. Glucosylceramide + H2O <=> D-Glucose + N-Acylsphingosine (R01498, EC 3.2.1.45). Catalysed by glucosylceramidase: KCF3NO3_36350.
D-Glucosylsphingosine => Sphingosine. D-Glucosylsphingosine + H2O <=> D-Glucose + Sphingosine (R13178, EC 3.2.1.45). Catalysed by glucosylceramidase: KCF3NO3_36350.
